One subsystem of allWorkspace (diCenzo-Lab/011_2023_Soybean_FBA), a genome-scale metabolic model of an organism or community that the file does not name: 8 reactions and 4 genes.
The model file names no subsystems; reactions are grouped by the subsystem or pathway that their identifiers have in BiGG, VMH, KEGG or MetaCyc, so a group may be only a fragment of its pathway.

1. Bacteroid_DXPS
   Bacteroid_g3p + Bacteroid_pyr -> Bacteroid_co2 + Bacteroid_dxyl5p  (cytosol)
   Genes: Bacteroid_bll2651

2. Bacteroid_PDX5PS
   Bacteroid_3a2opp + Bacteroid_dxyl5p -> 2 Bacteroid_h2o + 2 Bacteroid_h + Bacteroid_pdx5p + Bacteroid_pi  (cytosol)
   Genes: Bacteroid_bll5064

3. Bacteroid_APOBDC
   Bacteroid_aopob + Bacteroid_h -> Bacteroid_3a2opp + Bacteroid_co2  (cytosol)

4. Bacteroid_E4PD
   Bacteroid_e4p + Bacteroid_h2o + Bacteroid_nad <-> Bacteroid_4per + 2 Bacteroid_h + Bacteroid_nadh  (cytosol)

5. Bacteroid_PERD
   Bacteroid_4per + Bacteroid_nad <-> Bacteroid_h + Bacteroid_nadh + Bacteroid_ohpb  (cytosol)

6. Bacteroid_OHPBAT
   Bacteroid_akg + Bacteroid_phthr <-> Bacteroid glu L + Bacteroid_ohpb  (cytosol)
   Genes: Bacteroid_bll7402

7. Bacteroid_PDXPP
   Bacteroid_h2o + Bacteroid_pdx5p -> Bacteroid_pi + Bacteroid_pydxn  (cytosol)

8. Bacteroid_THPDH
   Bacteroid_nad + Bacteroid_phthr -> Bacteroid_aopob + Bacteroid_nadh  (cytosol)
   Genes: Bacteroid_blr4374

Subsystem: bja00750